Glyoxylate and dicarboxylate metabolism in an organism or community that the file does not name
Subsystem of PST_model (zhaoxin1010/zhaoxin), a genome-scale metabolic model of an organism or community that the file does not name. It holds 14 reactions.
The model file names no subsystems; reactions are grouped by the subsystem or pathway that their identifiers have in BiGG, VMH, KEGG or MetaCyc, so a group may be only a fragment of its pathway.

reaction | equation | compartment | EC | gene rule | PMID
rxn00979: glycolaldehyde:NAD+ oxidoreductase | Glycolaldehyde + H2O + NAD => Glycolate + 2 H + NADH | cytosol | 1.2.1.21 | - | -
rxn00333: (S)-2-Hydroxy-acid:oxygen 2-oxidoreductase | Glycolate + O2 => Glyoxalate + H2O2 | cytosol | 1.1.3.15 | - | -
rxn00010: Glyoxylate carboxy-lyase (dimerizing) | 2 Glyoxalate + H => CO2 + Tartronate_semialdehyde | cytosol | 4.1.1.47 | - | -
rxn01280: (R)-Glycerate:NAD+ oxidoreductase | Glycerate + NAD <=> H + NADH + Tartronate_semialdehyde | cytosol | 1.1.1.60 | - | -
rxn01281: (R)-Glycerate:NADP+ oxidoreductase | Glycerate + NADP <=> H + NADPH + Tartronate_semialdehyde | cytosol | 1.1.1.60 | - | -
rxn01015: Hydroxypyruvate ketol-isomerase | Hydroxypyruvate <=> Tartronate_semialdehyde | cytosol | 5.3.1.22 | - | -
rxn00328: 4-Hydroxy-2-oxoglutarate glyoxylate-lyase | 4_Hydroxy_2_oxoglutarate <=> Glyoxalate + Pyruvate | cytosol | 4.1.3.16, 4.1.3.42 | - | -
rxn00336: Isocitrate glyoxylate-lyase | Isocitrate <=> Glyoxalate + Succinate | cytosol | 4.1.3.1 | - | -
rxn01453: (R)-3-Hydroxybutanoyl-CoA:NADP+ oxidoreductase | NADP + R_3_Hydroxybutanoyl_CoA <=> Acetoacetyl_CoA + H + NADPH | cytosol | 1.1.1.36 | - | -
rxn00006: hydrogen-peroxide:hydrogen-peroxide oxidoreductase | 2 H2O2 => 2 H2O + O2 | cytosol | 1.11.1.21, 1.11.1.6 | - | -
rxn00980: 2-Phosphoglycolate phosphohydrolase | 2_Phosphoglycolate + H2O => Glycolate + H + Phosphate | cytosol | 3.1.3.18 | - | -
rxn00691: 10-Formyltetrahydrofolate amidohydrolase | 10_Formyltetrahydrofolate + H2O => Formate + H + Tetrahydrofolate | cytosol | 3.5.1.10 | - | -
rxn00371: Formate:NAD+ oxidoreductase | Formate + NAD => CO2 + NADH | cytosol | 1.17.1.9, 1.2.1.2 | - | -
R01221: glycine synthase | Glycine + NAD + Tetrahydrofolate => 5_10_Methylenetetrahydrofolate + CO2 + H + NADH + NH3 | cytosol | - | - | -